Glutathione metabolism in Lactiplantibacillus plantarum WCFS1
Subsystem of Lactobacillus_plantarum (mifne/co-cultivation-metabolic-atlas), a genome-scale metabolic model of Lactiplantibacillus plantarum WCFS1. It holds 5 reactions and 7 genes.

- Cys-Gly + H2O => L-Cysteine + Glycine in the cytoplasm. alanyl aminopeptidase (cys-gly) (EC 3.4.11.1, 3.4.11.2, 3.4.11.23), no gene assigned.
- ATP + gamma-L-Glutamyl-L-cysteine + Glycine => ADP + Reduced glutathione + H+ + Phosphate in the cytoplasm. glutathione synthetase (EC 6.3.2.3), encoded by COBRAProtein896 [lp_2336].
- 2 Reduced glutathione + Hydrogen peroxide => Oxidized glutathione + 2 H2O in the cytoplasm. glutathione peroxidase, encoded by COBRAProtein415 [lp_0220].
- 2 Reduced glutathione + NADP+ <=> Oxidized glutathione + H+ + NADPH in the cytoplasm. glutathione-disulfide reductase, encoded by COBRAProtein416 [lp_0369] or COBRAProtein419 [lp_3267] or COBRAProtein417 [lp_1253] or COBRAProtein418 [lp_1822].
- H2O + L-Prolinylglycine => Glycine + L-Proline in the cytoplasm. aminopeptidase (pro-gly), encoded by COBRAProtein861 [lp_0937].

Genes: COBRAProtein415, COBRAProtein416, COBRAProtein419, COBRAProtein417, COBRAProtein418, COBRAProtein861, COBRAProtein896